One subsystem of Path2Models BMID000000142810, a genome-scale metabolic model of Thermus thermophilus (strain SG0.5JP17-16): 1 reaction and 1 gene.
The model assigns no subsystems; reactions are grouped by the KEGG pathway of their KEGG reaction, so a group may be only a fragment of its pathway. Arrows are two-way because the pipeline did not curate directions.

1. benzene,NADH:oxygene 1,2-oxidoreductase, EC 1.14.12.3
   H(+) + NADH(2-) + benzene + dioxygen ⇌ cis-1,2-dihydrobenzene-1,2-diol + NAD(+)  (intracellular)
   Genes: Ththe16_1858

Subsystem: Chlorocyclohexane and chlorobenzene degradation